One subsystem of EMBL GEMs Arthrobacter castelli DSM 16402, a genome-scale metabolic model of Arthrobacter castelli DSM 16402: 4 reactions and 7 genes.
The model file names no subsystems; reactions are grouped by the subsystem or pathway that their identifiers have in BiGG, VMH, KEGG or MetaCyc, so a group may be only a fragment of its pathway.

- L-Alanine + H2O + NAD+ → H+ + NADH + Ammonium + Pyruvate in the cytosol. L-alanine dehydrogenase (EC 1.4.1.1), encoded by WP_026819846.1 or WP_035769655.1.
- Glyceraldehyde 3-phosphate + L-Glutamine + Alpha-D-Ribose 5-phosphate → L-Glutamate + H+ + 3 H2O + Phosphate + Pyridoxal 5'-phosphate in the cytosol. Pyridoxal-5-phosphate synthase, encoded by WP_026818350.1 and WP_026818354.1.
- N2-Acetyl-L-ornithine + L-Glutamate ⇌ N-Acetyl-L-glutamate + Ornithine in the cytosol. Ornithine transacetylase (EC 2.3.1.35), encoded by WP_026820623.1 or WP_051299524.1.
- L-Glutamate 5-semialdehyde + H2O + NAD+ → L-Glutamate + 2 H+ + NADH in the cytosol. PUTA3 (EC 1.2.1.88), encoded by WP_026820368.1.

Subsystem: Amino Acid Metabolism